One subsystem of iCN718 strain model 470.1864, a genome-scale metabolic model of Acinetobacter baumannii strain 470.1864: 6 reactions and 6 genes.

1. Sulfate adenylyltransferase, EC 2.7.7.4
   ATP C10H12N5O13P3 + H+ + Sulfate => Adenosine 5'-phosphosulfate + Diphosphate  (cytosol)
   Genes: ABAYE2790 and ABAYE2791

2. Adenylyl-sulfate kinase, EC 2.7.1.25
   Adenosine 5'-phosphosulfate + ATP C10H12N5O13P3 => ADP C10H12N5O10P2 + H+ + 3'-Phosphoadenylyl sulfate  (cytosol)
   Genes: ABAYE2790

3. Phosphoadenylyl-sulfate reductase (thioredoxin), EC 1.8.4.8
   3'-Phosphoadenylyl sulfate + Reduced thioredoxin => 2 H+ + Adenosine 3',5'-bisphosphate + Sulfite + Oxidized thioredoxin  (cytosol)
   Genes: ABAYE0709

4. 3',5'-bisphosphate nucleotidase, EC 3.1.3.7, 3.1.3.97
   H2O + Adenosine 3',5'-bisphosphate => AMP C10H12N5O7P + Phosphate  (cytosol)
   Genes: ABAYE2037

5. Sulfite reductase (NADPH2), EC 1.8.1.2
   5 H+ + 3 NADPH + Sulfite => 3 H2O + Hydrogen sulfide + 3 NADP+  (cytosol)
   Genes: ABAYE0634 or ABAYE0682

6. SULRSI
   3 H2O + 3 NADP+ + Selenite => 4 H+ + 3 NADPH + Selenate  (cytosol)
   Genes: ABAYE0634

Subsystem: Sulfur metabolism